1496.5991.PATRIC.KEGGprot.bhi (csbl/cdifficile_diet_interactions): Fatty Acid Degradation
Organism: an organism or community that the file does not name
8 reactions and 17 genes.
The model file names no subsystems; reactions are grouped by the subsystem or pathway that their identifiers have in BiGG, VMH, KEGG or MetaCyc, so a group may be only a fragment of its pathway.
Gene identifiers with a prefix, such as cdf:CD630_29700, appear to be sequence matches in KEGG and can belong to other species.

1. Acetyl-Coa C-Acyltransferase, Putative / 3-Ketoacyl-Coa Thiolase, Putative, EC 2.3.1.9
   2 Acetyl-CoA <=> Acetoacetyl-CoA + CoA  (cytosol)
   Genes: cdf:CD630_29700 or cdf:CD630_10590 or cdc:CD196_2517

2. Butanoyl-CoA:oxygen 2-oxidoreductase, EC 1.3.3.6, 1.3.8.1, 1.3.99.-
   FAD + Butyryl-CoA <=> Crotonyl-CoA + FADH2  (cytosol)
   Genes: psyt:DSAG12_01122 or nth:Nther_1881 or fnu:FN1424 or cdf:CD630_10540 or acac:EYQ97_00785 or ctc:CTC_01387

3. Probable Enoyl-Coa Hydratase/Isomerase, EC 4.2.1.-, 4.2.1.17, 4.2.1.55
   H2O + Crotonyl-CoA <=> (S)-3-Hydroxybutyryl-CoA  (cytosol)
   Genes: cdc:CD196_0934 or pdc:CDIF630_00919

4. Lauroyl-CoA:(acceptor) 2,3-oxidoreductase, EC 1.3.3.6, 1.3.99.-, 1.3.99.13
   (2E)-Dodecenoyl-CoA + FADH2 => Lauroyl-CoA + FAD  (cytosol)
   Genes: psyt:DSAG12_01122

5. Octanoyl-CoA:oxygen 2-oxidoreductase, EC 1.3.3.6, 1.3.99.-, 1.3.99.13
   (2E)-Octenoyl-CoA + FADH2 => Octanoyl-CoA + FAD  (cytosol)
   Genes: psyt:DSAG12_01122

6. Decanoyl-CoA:(acceptor) 2,3-oxidoreductase, EC 1.3.3.6, 1.3.99.-, 1.3.99.13
   (2E)-Decenoyl-CoA + FADH2 => Decanoyl-CoA + FAD  (cytosol)
   Genes: psyt:DSAG12_01122

7. primary_alcohol:NAD+ oxidoreductase, EC 1.1.1.1, 1.1.1.71
   1-Alcohol + NAD <=> RCHO + NADH + H+  (cytosol)
   Genes: pdc:CDIF630_03291 or pfu:PF0075 or toc:Toce_0214 or cdf:CD630_03340 or pdc:CDIF630_03250

8. Aldehyde:NAD+ oxidoreductase, EC 1.2.1.3, 1.2.1.5
   H2O + NAD + RCHO <=> Fatty acid + NADH + 2 H+  (cytosol)
   Genes: cdf:CD630_22060

Genes: cdf:CD630_29700, cdf:CD630_10590, cdc:CD196_2517, psyt:DSAG12_01122, nth:Nther_1881, fnu:FN1424, cdf:CD630_10540, acac:EYQ97_00785, ctc:CTC_01387, pdc:CDIF630_03291, pfu:PF0075, toc:Toce_0214, cdf:CD630_03340, pdc:CDIF630_03250, cdf:CD630_22060, cdc:CD196_0934, pdc:CDIF630_00919